Cardiolipin Biosynthesis CL(i-12:0/13:0/i-15:0/23:0) (SMP0306253)

Organism: Mus musculus
Category: Metabolite Pathway / Metabolic

Description
Cardiolipin (CL) is an important component of the inner mitochondrial membrane where it constitutes about 20% of the total lipid composition. It is essential for the optimal function of numerous enzymes that are involved in mitochondrial energy metabolism (Wikipedia). Cardiolipin biosynthesis occurs mainly in the mitochondria, but there also exists an alternative synthesis route for CDP-diacylglycerol that takes place in the endoplasmic reticulum. This second route may supplement this pathway. All membrane-localized enzymes are coloured dark green in the image. First, dihydroxyacetone phosphate (or glycerone phosphate) from glycolysis is used by the cytosolic enzyme glycerol-3-phosphate dehydrogenase [NAD(+)] to synthesize sn-glycerol 3-phosphate. Second, the mitochondrial outer membrane enzyme glycerol-3-phosphate acyltransferase esterifies an acyl-group to the sn-1 position of sn-glycerol 3-phosphate to form 1-acyl-sn-glycerol 3-phosphate (lysophosphatidic acid or LPA). Third, the enzyme 1-acyl-sn-glycerol-3-phosphate acyltransferase converts LPA into phosphatidic acid (PA or 1,2-diacyl-sn-glycerol 3-phosphate) by esterifying an acyl-group to the sn-2 position of the glycerol backbone. PA is then transferred to the inner mitochondrial membrane to continue cardiolipin synthesis. Fourth, magnesium-dependent phosphatidate cytidylyltransferase catalyzes the conversion of PA into CDP-diacylglycerol. Fifth, CDP-diacylglycerol--glycerol-3-phosphate 3-phosphatidyltransferase synthesizes phosphatidylglycerophosphate (PGP). Sixth, phosphatidylglycerophosphatase and protein-tyrosine phosphatase dephosphorylates PGP to form phosphatidylglycerol (PG). Last, cardiolipin synthase catalyzes the synthesis of cardiolipin by transferring a phosphatidyl group from a second CDP-diacylglycerol to PG. It requires a divalent metal cation cofactor.

Reactions among these elements
1. Dihydroxyacetone phosphate + NADH => Glycerol 3-phosphate + NAD; catalyst: Glycerol-3-phosphate dehydrogenase [NAD(+)], cytoplasmic (Gpd1)
2. Isododecanoyl-CoA + Glycerol 3-phosphate => Coenzyme A + LysoPA(i-12:0/0:0); catalyst: Glycerol-3-phosphate acyltransferase

Proteins
Glycerol-3-phosphate dehydrogenase [NAD(+)], cytoplasmic (Gpd1, P13707); Glycerol-3-phosphate dehydrogenase [NAD(+)], cytoplasmic (Gpd1, Q5DTS5); 1-Acyl-sn-glycerol-3-phosphate acyltransferase epsilon (Agpat5, Q9D1E8); 1-acyl-sn-glycerol-3-phosphate acyltransferase epsilon (Agpat5, Q8CGN6); Phosphatidate cytidylyltransferase 2 (Cds2, Q99L43); Phosphatidate cytidylyltransferase 2 (Cds2, Q6NSU1); CDP-diacylglycerol--glycerol-3-phosphate 3-phosphatidyltransferase, mitochondrial (Pgs1, Q8BHF7); CDP-diacylglycerol--glycerol-3-phosphate 3-phosphatidyltransferase, mitochondrial (Pgs1, Q8R4R7); Phosphatidylglycerophosphatase and protein-tyrosine phosphatase 1 (Ptpmt1, Q66GT5); Phosphatidylglycerophosphatase and protein-tyrosine phosphatase 1 (Ptpmt1, Q9D622); Glycerol-3-phosphate acyltransferase; Cardiolipin synthase

Genes in the diagram
Gpam, Crls1

Metabolites
Coenzyme A; Cytidine monophosphate; Cytidine triphosphate; Dihydroxyacetone phosphate; Glycerol 3-phosphate; Hydrogen Ion; Isododecanoyl-CoA; LysoPA(i-12:0/0:0); NAD; NADH; PG(16:0/16:0); Phosphate; Pyrophosphate; Tridecanoyl-CoA; Water

References
PMID 3027100, PMID 3755721, PMID 3015943, PMID 1721057, PMID 16682971, PMID 16141072